ic_1306 (pascalaldo/bigg_models_data): Threonine and Lysine Metabolism
Organism: an organism or community that the file does not name
17 reactions and 17 genes.
The model file names no subsystems; reactions are grouped by the subsystem or pathway that their identifiers have in BiGG, VMH, KEGG or MetaCyc, so a group may be only a fragment of its pathway.

- L-Aspartate + ATP <=> 4-Phospho-L-aspartate + ADP in the cytosol. aspartate kinase (EC 2.7.2.4), encoded by c0003 or c4893 or c4990.
- L-Aspartate 4-semialdehyde + NADP+ + Phosphate <=> 4-Phospho-L-aspartate + H+ + NADPH in the cytosol. aspartate-semialdehyde dehydrogenase (EC 1.2.1.11), encoded by c4220.
- L-Allo-threonine + NADP+ <=> L-2-Amino-3-oxobutanoate + H+ + NADPH in the cytosol. L-allo-threonine dehydrogenase (EC 1.1.1.381), encoded by c1965.
- L-2-Amino-3-oxobutanoate + H+ => Aminoacetone + CO2 in the cytosol. L-2-amino-3-oxobutanoate decarboxylation (spontaneous) (EC 1.1.1.381), spontaneous (no gene).
- Aminoacetone + H+ + NADH <=> 1-Aminopropan-2-ol + NAD+ in the cytosol. aminopropanol dehydrogenase reversible (EC 1.1.1.75, 2.3.1.37), encoded by c4904.
- L-Homoserine + NADP+ <=> L-Aspartate 4-semialdehyde + H+ + NADPH in the cytosol. homoserine dehydrogenase (NADPH) (EC 1.1.1.3), encoded by c4893 or c0003.
- L-Aspartate 4-semialdehyde + Pyruvate => 2,3-Dihydrodipicolinate + 2 H2O + H+ in the cytosol. dihydrodipicolinate synthase, encoded by c3006.
- 2,3-Dihydrodipicolinate + H+ + NADPH => NADP+ + 2,3,4,5-Tetrahydrodipicolinate in the cytosol. dihydrodipicolinate reductase (NADPH) (EC 1.3.1.26), encoded by c0037.
- H2O + Succinyl-CoA + 2,3,4,5-Tetrahydrodipicolinate => CoA + N-Succinyl-2-L-amino-6-oxoheptanedioate in the cytosol. tetrahydrodipicolinate succinylase (EC 2.3.1.117), encoded by c0201.
- 2-Oxoglutarate + N-Succinyl-LL-2,6-diaminoheptanedioate <=> L-Glutamate + N-Succinyl-2-L-amino-6-oxoheptanedioate in the cytosol. succinyldiaminopimelate transaminase (EC 2.6.1.17), encoded by c4134.
- ATP + L-Homoserine => ADP + H+ + O-Phospho-L-homoserine in the cytosol. homoserine kinase (EC 2.7.1.39), encoded by c0004.
- H2O + O-Phospho-L-homoserine => Phosphate + L-Threonine in the cytosol. threonine synthase (EC 4.2.3.1), encoded by c0005.
- H2O + L-Threonine O-3-phosphate => Phosphate + L-Threonine in the periplasm. phospho-L-threonine phosphatase (periplasmic) (EC 3.1.3), encoded by c5045.
- H2O + N-Succinyl-LL-2,6-diaminoheptanedioate => LL-2,6-Diaminoheptanedioate + Succinate in the cytosol. succinyl-diaminopimelate desuccinylase (EC 3.5.1.18), encoded by c2999.
- LL-2,6-Diaminoheptanedioate <=> meso-2,6-Diaminoheptanedioate in the cytosol. diaminopimelate epimerase (EC 5.1.1.7), encoded by c4730.
- meso-2,6-Diaminoheptanedioate + H+ => CO2 + L-Lysine in the cytosol. diaminopimelate decarboxylase (EC 4.1.1.20), encoded by c3435.
- H+ + L-Lysine => 1,5-Diaminopentane + CO2 in the cytosol. lysine decarboxylase (EC 4.1.1.18), encoded by c0224.

Genes: c4904, c4220, c0003, c4893, c4990, c1965, c3435, c4730, c0037, c3006, c0004, c0224, c5045, c2999, c4134, c0201, c0005